Organism: Bos taurus
Category: Metabolite Pathway / Metabolic
Propagated by homology from SMP0015278

## Summary
Phosphatidylethanolamines (PE) are a class of phospholipids that incorporate a phosphoric acid headgroup into a diacylglycerol backbone. They are the second most abundant phospholipid in eukaryotic cell membranes, and contrary to phosphatidylcholine, it is concentrated with phosphatidylserine in the cell membrane's inner leaflet. In the visualization, all enzymes that are dark green in colour are membrane-localized. The first pathway synthesizes phosphatidylethanolamine from ethanolamine via the Kennedy pathway. First, the cytosol-localized enzyme choline/ethanolamine kinase catalyzes the conversion of choline into phosphocholine. Second, choline-phosphate cytidylyltransferase, localized to the endoplasmic reticulum membrane, catalyzes the conversion of phosphocholine to CDP-choline. Last, choline/ethanolaminephosphotransferase catalyzes phosphatidylcholine biosynthesis from CDP-choline. It requires either magnesium or manganese ions as cofactors. Phosphatidylethanolamine is also synthesized from phosphatidylserine at the mitochondrial inner membrane by phosphatidylserine decarboxylase. Phosphatidylserine, itself, is synthesized using a base-exchange reaction with phosphatidylcholine. This reaction is catalyzed by phosphatidylserine synthase which is located in the endoplasmic reticulum membrane.

## Reactions and transport
1. PC(18:1(9Z)/22:0) + L-Serine => PS(18:1(9Z)/22:0) + Choline; enzyme: Phosphatidylserine synthase 1 (PTDSS1); EC 2.7.8.-
2. Transport: PS(18:1(9Z)/22:0) [Endoplasmic Reticulum Membrane] => PS(18:1(9Z)/22:0) [Mitochondrial Inner Membrane]
3. PS(18:1(9Z)/22:0) => Carbon dioxide + PE(18:1(9Z)/22:0); enzyme: Phosphatidylserine decarboxylase proenzyme, mitochondrial (PISD)
4. Transport: PE(18:1(9Z)/22:0) [Endoplasmic Reticulum Membrane] => PE(18:1(9Z)/22:0) [Mitochondrial Inner Membrane]
5. Ethanolamine + Adenosine triphosphate => Adenosine diphosphate + Hydrogen Ion + O-Phosphoethanolamine; enzyme: Choline kinase alpha (CHKA); EC 2.7.1.82
6. Cytidine triphosphate + O-Phosphoethanolamine => CDP-Ethanolamine + Pyrophosphate; enzyme: Ethanolamine-phosphate cytidylyltransferase (PCYT2); EC 2.7.7.14
7. CDP-Ethanolamine + DG(18:1(9Z)/22:0/0:0) => Cytidine monophosphate + PE(18:1(9Z)/22:0); enzyme: Ethanolaminephosphotransferase 1 (SELENOI)

## Linked pathways
Phosphatidylcholine Biosynthesis via PC(18:1(9Z)/22:0)

## Proteins
Phosphatidylserine decarboxylase proenzyme, mitochondrial (PISD, Q58DH2); Ethanolamine-phosphate cytidylyltransferase (PCYT2, Q5EA75); Choline kinase alpha (CHKA, F1MI39); Phosphatidylserine synthase 1 (PTDSS1, Q2KHY9); Ethanolaminephosphotransferase 1 (SELENOI, Q17QM4)

## Metabolites
Adenosine diphosphate; Adenosine triphosphate; CDP-Ethanolamine; Carbon dioxide; Choline; Cytidine monophosphate; Cytidine triphosphate; DG(18:1(9Z)/22:0/0:0); Ethanolamine; Hydrogen Ion; L-Serine; O-Phosphoethanolamine; PC(18:1(9Z)/22:0); PE(18:1(9Z)/22:0); PS(18:1(9Z)/22:0); Pyrophosphate

## References
PMID 19393038, PMID 16305752, PMID 6859873

Pathway: Phosphatidylethanolamine Biosynthesis PE(18:1(9Z)/22:0) (SMP0082429, PW083447)